A KEGG organism pathway
Organism: Geobacter sp. 60473 (Prokaryotes > Bacteria > Thermodesulfobacteriota > Geobacter)
Genes are placed on KEGG's reference pathway by orthology. The organism may not use every step.
Only part of this genome's gene assignments is listed here. (part 1 of 2)

Reaction sequence 1 (genes listed for only part of it):
Step 1: Pyruvate <=> (S)-2-Acetolactate. (S)-2-Acetolactate + CO2 <=> 2 Pyruvate (R00226, EC 2.2.1.6). Catalysed by acetolactate synthase I/II/III large subunit: ilvB (GEO60473_13620); acetolactate synthase I/III small subunit: ilvN (GEO60473_13610).
Step 2: (S)-2-Acetolactate <=> 3-Hydroxy-3-methyl-2-oxobutanoic acid (R05071, EC 1.1.1.86). Catalysed by ketol-acid reductoisomerase: ilvC (GEO60473_13600).
Step 3: 3-Hydroxy-3-methyl-2-oxobutanoic acid <=> (R)-2,3-Dihydroxy-3-methylbutanoate. (R)-2,3-Dihydroxy-3-methylbutanoate + NADP+ <=> 3-Hydroxy-3-methyl-2-oxobutanoic acid + NADPH + H+ (R04440, EC 1.1.1.86). Catalysed by ketol-acid reductoisomerase: ilvC.
Alternative to steps 2-3: (S)-2-Acetolactate => (R)-2,3-Dihydroxy-3-methylbutanoate. (R)-2,3-Dihydroxy-3-methylbutanoate + NADP+ <=> (S)-2-Acetolactate + NADPH + H+ (R04439, EC 1.1.1.86). Catalysed by ketol-acid reductoisomerase: ilvC.
Step 4: (R)-2,3-Dihydroxy-3-methylbutanoate <=> 3-Methyl-2-oxobutanoic acid. (R)-2,3-Dihydroxy-3-methylbutanoate <=> 3-Methyl-2-oxobutanoic acid + H2O (R04441, EC 4.2.1.9). Catalysed by dihydroxy-acid dehydratase: ilvD (GEO60473_13630).
Step 5: 3-Methyl-2-oxobutanoic acid <=> L-Valine. Reaction R01214.
Step 6: New starting compound: 2-Oxobutanoate <=> (S)-2-Aceto-2-hydroxybutanoate. Pyruvate + 2-Oxobutanoate <=> (S)-2-Aceto-2-hydroxybutanoate + CO2 (R08648, EC 2.2.1.6). Catalysed by acetolactate synthase I/II/III large subunit: ilvB; acetolactate synthase I/III small subunit: ilvN.
Step 7: (S)-2-Aceto-2-hydroxybutanoate <=> (R)-3-Hydroxy-3-methyl-2-oxopentanoate (R05069, EC 1.1.1.86). Catalysed by ketol-acid reductoisomerase: ilvC.
Step 8: (R)-3-Hydroxy-3-methyl-2-oxopentanoate <=> (R)-2,3-Dihydroxy-3-methylpentanoate. (R)-2,3-Dihydroxy-3-methylpentanoate + NADP+ <=> (R)-3-Hydroxy-3-methyl-2-oxopentanoate + NADPH + H+ (R05068, EC 1.1.1.86). Catalysed by ketol-acid reductoisomerase: ilvC.
Step 9: (R)-2,3-Dihydroxy-3-methylpentanoate <=> (S)-3-Methyl-2-oxopentanoic acid. (R)-2,3-Dihydroxy-3-methylpentanoate <=> (S)-3-Methyl-2-oxopentanoic acid + H2O (R05070, EC 4.2.1.9). Catalysed by dihydroxy-acid dehydratase: ilvD.
Step 10: (S)-3-Methyl-2-oxopentanoic acid <=> L-Isoleucine. Reaction R02199.

Reaction sequence 2 (genes listed for only part of it):
Step 1: L-Aspartate <=> 4-Phospho-L-aspartate. ATP + L-Aspartate <=> ADP + 4-Phospho-L-aspartate (R00480, EC 2.7.2.4). Catalysed by aspartate kinase: GEO60473_12480.
Step 2: 4-Phospho-L-aspartate <=> L-Aspartate 4-semialdehyde. L-Aspartate 4-semialdehyde + Orthophosphate + NADP+ <=> 4-Phospho-L-aspartate + NADPH + H+ (R02291, EC 1.2.1.11). Catalysed by aspartate-semialdehyde dehydrogenase: asd (GEO60473_23050).
Step 3: L-Aspartate 4-semialdehyde <=> (2S,4S)-4-Hydroxy-2,3,4,5-tetrahydrodipicolinate. L-Aspartate 4-semialdehyde + Pyruvate <=> (2S,4S)-4-Hydroxy-2,3,4,5-tetrahydrodipicolinate + H2O (R10147, EC 4.3.3.7). Catalysed by 4-hydroxy-tetrahydrodipicolinate synthase: dapA (GEO60473_30410).
Step 4: (2S,4S)-4-Hydroxy-2,3,4,5-tetrahydrodipicolinate <=> 2,3,4,5-Tetrahydrodipicolinate. 2,3,4,5-Tetrahydrodipicolinate + NAD+ + H2O <=> (2S,4S)-4-Hydroxy-2,3,4,5-tetrahydrodipicolinate + NADH + H+ (R04198, EC 1.17.1.8). Catalysed by 4-hydroxy-tetrahydrodipicolinate reductase: dapB (GEO60473_30420). Alternatively: 2,3,4,5-Tetrahydrodipicolinate + NADP+ + H2O <=> (2S,4S)-4-Hydroxy-2,3,4,5-tetrahydrodipicolinate + NADPH + H+ (R04199, EC 1.17.1.8). Catalysed by 4-hydroxy-tetrahydrodipicolinate reductase: dapB.
Step 5: 2,3,4,5-Tetrahydrodipicolinate <=> LL-2,6-Diaminoheptanedioate. Reaction R07613.
Step 6: LL-2,6-Diaminoheptanedioate <=> meso-2,6-Diaminoheptanedioate (R02735, EC 5.1.1.7). Catalysed by diaminopimelate epimerase: dapF (GEO60473_34240).
Step 7: meso-2,6-Diaminoheptanedioate <=> L-Lysine. meso-2,6-Diaminoheptanedioate <=> L-Lysine + CO2 (R00451, EC 4.1.1.20). Catalysed by diaminopimelate decarboxylase: lysA (GEO60473_30400).

Reaction sequence 3 (genes listed for only part of it):
Step 1: Phosphoenolpyruvate + D-Erythrose 4-phosphate <=> 2-Dehydro-3-deoxy-D-arabino-heptonate 7-phosphate. Phosphoenolpyruvate + D-Erythrose 4-phosphate + H2O <=> 2-Dehydro-3-deoxy-D-arabino-heptonate 7-phosphate + Orthophosphate (R01826, EC 2.5.1.54). Catalysed by 3-deoxy-7-phosphoheptulonate synthase: aroF_1 (GEO60473_25550), aroF_2 (GEO60473_27710).
Step 2: 2-Dehydro-3-deoxy-D-arabino-heptonate 7-phosphate <=> 3-Dehydroquinate. 2-Dehydro-3-deoxy-D-arabino-heptonate 7-phosphate <=> 3-Dehydroquinate + Orthophosphate (R03083, EC 4.2.3.4). Catalysed by 3-dehydroquinate synthase: aroB (GEO60473_14710).
Step 3: 3-Dehydroquinate <=> 3-Dehydroshikimate. 3-Dehydroquinate <=> 3-Dehydroshikimate + H2O (R03084, EC 4.2.1.10). Catalysed by 3-dehydroquinate dehydratase II: aroQ (GEO60473_14680).
Step 4: 3-Dehydroshikimate <=> Shikimate. Shikimate + NADP+ <=> 3-Dehydroshikimate + NADPH + H+ (R02413, EC 1.1.1.25). Catalysed by shikimate dehydrogenase: aroE (GEO60473_09050).
Step 5: Shikimate <=> Shikimate 3-phosphate. Reaction R02412.
Step 6: Shikimate 3-phosphate <=> 5-O-(1-Carboxyvinyl)-3-phosphoshikimate. Phosphoenolpyruvate + Shikimate 3-phosphate <=> Orthophosphate + 5-O-(1-Carboxyvinyl)-3-phosphoshikimate (R03460, EC 2.5.1.19). Catalysed by 3-phosphoshikimate 1-carboxyvinyltransferase: aroA (GEO60473_03330).
Step 7: 5-O-(1-Carboxyvinyl)-3-phosphoshikimate <=> Chorismate. 5-O-(1-Carboxyvinyl)-3-phosphoshikimate <=> Chorismate + Orthophosphate (R01714, EC 4.2.3.5). Catalysed by chorismate synthase: aroC (GEO60473_14730).

Reaction sequence 4 (genes listed for only part of it):
Step 1: Chorismate <=> Anthranilate. Chorismate + Ammonia <=> Anthranilate + Pyruvate + H2O (R00985, EC 4.1.3.27). Catalysed by anthranilate synthase component I: trpE (GEO60473_05840). Alternatively: Chorismate + L-Glutamine <=> Anthranilate + Pyruvate + L-Glutamate (R00986, EC 4.1.3.27). Catalysed by anthranilate synthase component I: trpE.
Step 2: Anthranilate <=> N-(5-Phospho-D-ribosyl)anthranilate. Reaction R01073.
Step 3: N-(5-Phospho-D-ribosyl)anthranilate <=> 1-(2-Carboxyphenylamino)-1-deoxy-D-ribulose 5-phosphate. Reaction R03509.
Step 4: 1-(2-Carboxyphenylamino)-1-deoxy-D-ribulose 5-phosphate <=> Indoleglycerol phosphate. 1-(2-Carboxyphenylamino)-1-deoxy-D-ribulose 5-phosphate <=> Indoleglycerol phosphate + CO2 + H2O (R03508, EC 4.1.1.48). Catalysed by indole-3-glycerol phosphate synthase: trpC (GEO60473_05870).
Step 5: Indoleglycerol phosphate <=> L-Tryptophan. L-Serine + Indoleglycerol phosphate <=> L-Tryptophan + D-Glyceraldehyde 3-phosphate + H2O (R02722, EC 4.2.1.20). Catalysed by tryptophan synthase alpha chain: trpA (GEO60473_05960); tryptophan synthase beta chain: GEO60473_05880.

Reaction sequence 5 (genes listed for only part of it):
Step 1: D-Glucose 1-phosphate <=> dTDP-glucose. dTTP + D-Glucose 1-phosphate <=> Diphosphate + dTDP-glucose (R02328, EC 2.7.7.24). Catalysed by glucose-1-phosphate thymidylyltransferase: rfbA (GEO60473_15280).
Step 2: dTDP-glucose <=> dTDP-4-oxo-6-deoxy-D-glucose. dTDP-glucose <=> dTDP-4-oxo-6-deoxy-D-glucose + H2O (R06513, EC 4.2.1.46). Catalysed by dTDP-glucose 4,6-dehydratase: rfbB (GEO60473_06000).
Step 3: dTDP-4-oxo-6-deoxy-D-glucose <=> dTDP-4-dehydro-beta-L-rhamnose. Reaction R06514.
Step 4: dTDP-4-dehydro-beta-L-rhamnose <=> dTDP-L-rhamnose. dTDP-L-rhamnose + NADP+ <=> dTDP-4-dehydro-beta-L-rhamnose + NADPH + H+ (R02777, EC 1.1.1.133). Catalysed by dTDP-4-dehydrorhamnose reductase: rfbD (GEO60473_06010).

Reaction sequence 6:
Step 1: L-Serine <=> O-Acetyl-L-serine. L-Serine + Acetyl-CoA <=> O-Acetyl-L-serine + CoA (R00586, EC 2.3.1.30). Catalysed by serine O-acetyltransferase: cysE (GEO60473_03980).
Step 2: O-Acetyl-L-serine + Hydrogen sulfide <=> L-Cysteine. O-Acetyl-L-serine + Hydrogen sulfide <=> L-Cysteine + Acetate (R00897, EC 2.5.1.47). Catalysed by cysteine synthase: cysK (GEO60473_34280).

Reaction sequence 7 (genes listed for only part of it):
Step 1: 5-Phospho-alpha-D-ribose 1-diphosphate <=> 1-(5-Phospho-D-ribosyl)-ATP. 1-(5-Phospho-D-ribosyl)-ATP + Diphosphate <=> ATP + 5-Phospho-alpha-D-ribose 1-diphosphate (R01071, EC 2.4.2.17). Catalysed by ATP phosphoribosyltransferase: hisG_1 (GEO60473_09630), hisG_2 (GEO60473_25160).
Step 2: 1-(5-Phospho-D-ribosyl)-ATP <=> Phosphoribosyl-AMP. 1-(5-Phospho-D-ribosyl)-ATP + H2O <=> Phosphoribosyl-AMP + Diphosphate (R04035, EC 3.6.1.31). Catalysed by phosphoribosyl-ATP pyrophosphohydrolase: GEO60473_25090.
Step 3: Phosphoribosyl-AMP <=> 5-(5-Phospho-D-ribosylaminoformimino)-1-(5-phosphoribosyl)-imidazole-4-carboxamide. Phosphoribosyl-AMP + H2O <=> 5-(5-Phospho-D-ribosylaminoformimino)-1-(5-phosphoribosyl)-imidazole-4-carboxamide (R04037, EC 3.5.4.19). Catalysed by phosphoribosyl-AMP cyclohydrolase: hisI (GEO60473_09640).
Step 4: 5-(5-Phospho-D-ribosylaminoformimino)-1-(5-phosphoribosyl)-imidazole-4-carboxamide <=> N-(5'-Phospho-D-1'-ribulosylformimino)-5-amino-1-(5''-phospho-D-ribosyl)-4-imidazolecarboxamide (R04640, EC 5.3.1.16). Catalysed by phosphoribosylformimino-5-aminoimidazole carboxamide ribotide isomerase: hisA (GEO60473_25110).
Step 5: N-(5'-Phospho-D-1'-ribulosylformimino)-5-amino-1-(5''-phospho-D-ribosyl)-4-imidazolecarboxamide <=> D-erythro-1-(Imidazol-4-yl)glycerol 3-phosphate. N-(5'-Phospho-D-1'-ribulosylformimino)-5-amino-1-(5''-phospho-D-ribosyl)-4-imidazolecarboxamide + L-Glutamine <=> D-erythro-1-(Imidazol-4-yl)glycerol 3-phosphate + 1-(5'-Phosphoribosyl)-5-amino-4-imidazolecarboxamide + L-Glutamate (R04558, EC 4.3.2.10). Catalysed by imidazole glycerol-phosphate synthase subunit HisF: hisF (GEO60473_25100); imidazole glycerol-phosphate synthase subunit HisH: hisH (GEO60473_25120).
Step 6: D-erythro-1-(Imidazol-4-yl)glycerol 3-phosphate <=> 3-(Imidazol-4-yl)-2-oxopropyl phosphate. D-erythro-1-(Imidazol-4-yl)glycerol 3-phosphate <=> 3-(Imidazol-4-yl)-2-oxopropyl phosphate + H2O (R03457, EC 4.2.1.19). Catalysed by imidazoleglycerol-phosphate dehydratase: hisB (GEO60473_25130).
Step 7: 3-(Imidazol-4-yl)-2-oxopropyl phosphate <=> L-Histidinol phosphate. L-Histidinol phosphate + 2-Oxoglutarate <=> 3-(Imidazol-4-yl)-2-oxopropyl phosphate + L-Glutamate (R03243, EC 2.6.1.9). Catalysed by histidinol-phosphate aminotransferase: hisC (GEO60473_25140).
Step 8: L-Histidinol phosphate <=> L-Histidinol. Reaction R03013.
Step 9: L-Histidinol <=> L-Histidinal. L-Histidinol + NAD+ <=> L-Histidinal + NADH + H+ (R03012, EC 1.1.1.23). Catalysed by histidinol dehydrogenase: hisD (GEO60473_25150).
Step 10: L-Histidinal <=> L-Histidine. L-Histidinal + H2O + NAD+ <=> L-Histidine + NADH + H+ (R01163, EC 1.1.1.23). Catalysed by histidinol dehydrogenase: hisD.

Reaction sequence 8 (genes listed for only part of it):
Step 1: L-Glutamate <=> L-Glutamyl-tRNA(Glu). tRNA(Glu) + L-Glutamate + ATP <=> L-Glutamyl-tRNA(Glu) + Diphosphate + AMP (R05578, EC 6.1.1.17). Catalysed by glutamyl-tRNA synthetase: gltX (GEO60473_16740).
Step 2: L-Glutamyl-tRNA(Glu) <=> (S)-4-Amino-5-oxopentanoate. L-Glutamyl-tRNA(Glu) + NADPH + H+ <=> (S)-4-Amino-5-oxopentanoate + tRNA(Glu) + NADP+ (R04109, EC 1.2.1.70). Catalysed by glutamyl-tRNA reductase: hemA (GEO60473_26900).
Step 3: (S)-4-Amino-5-oxopentanoate <=> 5-Aminolevulinate. 5-Aminolevulinate <=> (S)-4-Amino-5-oxopentanoate (R02272, EC 5.4.3.8). Catalysed by glutamate-1-semialdehyde 2,1-aminomutase: hemL (GEO60473_32040).
Step 4: 5-Aminolevulinate <=> Porphobilinogen. 2 5-Aminolevulinate <=> Porphobilinogen + 2 H2O (R00036, EC 4.2.1.24). Catalysed by porphobilinogen synthase: hemB (GEO60473_30170).
Step 5: Porphobilinogen <=> Hydroxymethylbilane. 4 Porphobilinogen + H2O <=> Hydroxymethylbilane + 4 Ammonia (R00084, EC 2.5.1.61). Catalysed by hydroxymethylbilane synthase: hemC (GEO60473_26910).
Step 6: Hydroxymethylbilane <=> Uroporphyrinogen III. Hydroxymethylbilane <=> Uroporphyrinogen III + H2O (R03165, EC 4.2.1.75). Catalysed by uroporphyrinogen III methyltransferase / synthase: cobA (GEO60473_26920).
Step 7: Uroporphyrinogen III <=> Coproporphyrinogen III. Uroporphyrinogen III <=> Coproporphyrinogen III + 4 CO2 (R03197, EC 4.1.1.37). Catalysed by uroporphyrinogen decarboxylase: hemE (GEO60473_28920).
Step 8: Coproporphyrinogen III <=> Protoporphyrinogen IX. Reaction R03220 or R06895.
Step 9: Protoporphyrinogen IX <=> Protoporphyrin. Protoporphyrinogen IX + 3 Oxygen <=> Protoporphyrin + 3 Hydrogen peroxide (R03222, EC 1.3.3.4). Catalysed by protoporphyrinogen/coproporphyrinogen III oxidase: hemG (GEO60473_29200).
Step 10: Protoporphyrin <=> Heme. Protoporphyrin + Fe2+ <=> Heme + 2 H+ (R00310, EC 4.98.1.1). Catalysed by protoporphyrin/coproporphyrin ferrochelatase: hemH (GEO60473_27490).

Reaction sequence 9 (genes listed for only part of it):
Step 1: D-Glyceraldehyde 3-phosphate + Pyruvate <=> 1-Deoxy-D-xylulose 5-phosphate. Pyruvate + D-Glyceraldehyde 3-phosphate <=> 1-Deoxy-D-xylulose 5-phosphate + CO2 (R05636, EC 2.2.1.7). Catalysed by 1-deoxy-D-xylulose-5-phosphate synthase: dxs_1 (GEO60473_01390), dxs_2 (GEO60473_12130).
Step 2: 1-Deoxy-D-xylulose 5-phosphate <=> 2-C-Methyl-D-erythritol 4-phosphate. Reaction R05688.
Step 3: 2-C-Methyl-D-erythritol 4-phosphate <=> 4-(Cytidine 5'-diphospho)-2-C-methyl-D-erythritol. 2-C-Methyl-D-erythritol 4-phosphate + CTP <=> 4-(Cytidine 5'-diphospho)-2-C-methyl-D-erythritol + Diphosphate (R05633, EC 2.7.7.60). Catalysed by 2-C-methyl-D-erythritol 4-phosphate cytidylyltransferase: ispD (GEO60473_28050).
Step 4: 4-(Cytidine 5'-diphospho)-2-C-methyl-D-erythritol <=> 2-Phospho-4-(cytidine 5'-diphospho)-2-C-methyl-D-erythritol. 4-(Cytidine 5'-diphospho)-2-C-methyl-D-erythritol + ATP <=> 2-Phospho-4-(cytidine 5'-diphospho)-2-C-methyl-D-erythritol + ADP (R05634, EC 2.7.1.148). Catalysed by 4-diphosphocytidyl-2-C-methyl-D-erythritol kinase: ispE (GEO60473_01140).
Step 5: 2-Phospho-4-(cytidine 5'-diphospho)-2-C-methyl-D-erythritol <=> 2-C-Methyl-D-erythritol 2,4-cyclodiphosphate. 2-Phospho-4-(cytidine 5'-diphospho)-2-C-methyl-D-erythritol <=> 2-C-Methyl-D-erythritol 2,4-cyclodiphosphate + CMP (R05637, EC 4.6.1.12). Catalysed by 2-C-methyl-D-erythritol 2,4-cyclodiphosphate synthase: ispF (GEO60473_28040).
Step 6: 2-C-Methyl-D-erythritol 2,4-cyclodiphosphate <=> 1-Hydroxy-2-methyl-2-butenyl 4-diphosphate. 2-C-Methyl-D-erythritol 2,4-cyclodiphosphate + 2 Reduced ferredoxin <=> 1-Hydroxy-2-methyl-2-butenyl 4-diphosphate + H2O + 2 Oxidized ferredoxin (R08689, EC 1.17.7.1). Catalysed by (E)-4-hydroxy-3-methylbut-2-enyl-diphosphate synthase: ispG (GEO60473_08750). Alternatively: 1-Hydroxy-2-methyl-2-butenyl 4-diphosphate + H2O + Oxidized flavodoxin <=> 2-C-Methyl-D-erythritol 2,4-cyclodiphosphate + Reduced flavodoxin (R10859, EC 1.17.7.3). Catalysed by (E)-4-hydroxy-3-methylbut-2-enyl-diphosphate synthase: ispG.
Step 7: 1-Hydroxy-2-methyl-2-butenyl 4-diphosphate <=> Isopentenyl diphosphate. 1-Hydroxy-2-methyl-2-butenyl 4-diphosphate + 2 Reduced ferredoxin + 2 H+ <=> Isopentenyl diphosphate + 2 Oxidized ferredoxin + H2O (R05884, EC 1.17.7.4). Catalysed by 4-hydroxy-3-methylbut-2-en-1-yl diphosphate reductase: ispH (GEO60473_03350).
Step 8: Isopentenyl diphosphate <=> Dimethylallyl diphosphate. Reaction R01123.

Reaction sequence 10 (genes listed for only part of it):
Step 1: Ammonia <=> L-Glutamine. ATP + L-Glutamate + Ammonia <=> ADP + Orthophosphate + L-Glutamine (R00253, EC 6.3.1.2). Catalysed by glutamine synthetase: glnA (GEO60473_12840).
Step 2: L-Glutamine <=> Carbamoyl phosphate. 2 ATP + L-Glutamine + HCO3- + H2O <=> 2 ADP + Orthophosphate + L-Glutamate + Carbamoyl phosphate (R00575, EC 6.3.5.5). Catalysed by carbamoyl-phosphate synthase large subunit: carB (GEO60473_16200); carbamoyl-phosphate synthase small subunit: carA (GEO60473_16230).
Step 3: Carbamoyl phosphate <=> L-Citrulline. Carbamoyl phosphate + L-Ornithine <=> Orthophosphate + L-Citrulline (R01398, EC 2.1.3.3). Catalysed by ornithine carbamoyltransferase: argF (GEO60473_30340).
Step 4: L-Citrulline <=> N-(L-Arginino)succinate. ATP + L-Citrulline + L-Aspartate <=> AMP + Diphosphate + N-(L-Arginino)succinate (R01954, EC 6.3.4.5). Catalysed by argininosuccinate synthase: GEO60473_30350.
Step 5: N-(L-Arginino)succinate <=> L-Arginine. N-(L-Arginino)succinate <=> Fumarate + L-Arginine (R01086, EC 4.3.2.1). Catalysed by argininosuccinate lyase: argH (GEO60473_30380).
Step 6: L-Arginine <=> CO2 + Ammonia. Reaction R13308.

Reaction sequence 11:
Step 1: Chorismate <=> Prephenate (R01715, EC 5.4.99.5). Catalysed by chorismate mutase: GEO60473_12770; chorismate mutase / prephenate dehydratase: pheA (GEO60473_03310).
Step 2: Prephenate <=> Phenylpyruvate. Prephenate <=> Phenylpyruvate + H2O + CO2 (R01373, EC 4.2.1.51). Catalysed by chorismate mutase / prephenate dehydratase: pheA.
Step 3: Phenylpyruvate <=> L-Phenylalanine. L-Phenylalanine + 2-Oxoglutarate <=> Phenylpyruvate + L-Glutamate (R00694, EC 2.6.1.9). Catalysed by histidinol-phosphate aminotransferase: hisC.

Further reactions:
Glycolate + Oxygen <=> Glyoxylate + Hydrogen peroxide (R00475, EC 1.1.3.15). Catalysed by glycolate dehydrogenase FAD-linked subunit: GEO60473_10570.
Hydroxypyruvate <=> D-Glycerate. D-Glycerate + NAD+ <=> Hydroxypyruvate + NADH + H+ (R01388, EC 1.1.1.29). Catalysed by glycerate dehydrogenase: GEO60473_11040.
Glycine <=> Ammonia. Glycine + Tetrahydrofolate + NAD+ <=> 5,10-Methylenetetrahydrofolate + Ammonia + CO2 + NADH + H+ (R01221, EC 1.4.1.27). Catalysed by glycine cleavage system P protein (glycine dehydrogenase) subunit 1: gcvPA (GEO60473_32440); dihydrolipoyl dehydrogenase: lpdA (GEO60473_05240); glycine cleavage system T protein (aminomethyltransferase): gcvT (GEO60473_32420); glycine cleavage system H protein: gcvH_1 (GEO60473_14640), gcvH_2 (GEO60473_32430).
2,5-Diamino-6-(5-phospho-D-ribosylamino)pyrimidin-4(3H)-one <=> 5-Amino-6-(5'-phosphoribosylamino)uracil. 2,5-Diamino-6-(5-phospho-D-ribosylamino)pyrimidin-4(3H)-one + H2O <=> 5-Amino-6-(5'-phosphoribosylamino)uracil + Ammonia (R03459, EC 3.5.4.26). Catalysed by diaminohydroxyphosphoribosylaminopyrimidine deaminase / 5-amino-6-(5-phosphoribosylamino)uracil reductase: ribD (GEO60473_11180).
5-Amino-6-(5'-phosphoribosylamino)uracil <=> 5-Amino-6-(5'-phospho-D-ribitylamino)uracil. 5-Amino-6-(5'-phospho-D-ribitylamino)uracil + NADP+ <=> 5-Amino-6-(5'-phosphoribosylamino)uracil + NADPH + H+ (R03458, EC 1.1.1.193). Catalysed by diaminohydroxyphosphoribosylaminopyrimidine deaminase / 5-amino-6-(5-phosphoribosylamino)uracil reductase: ribD.
5-Amino-6-(1-D-ribitylamino)uracil + L-3,4-Dihydroxybutan-2-one 4-phosphate <=> 6,7-Dimethyl-8-(D-ribityl)lumazine. 5-Amino-6-(1-D-ribitylamino)uracil + L-3,4-Dihydroxybutan-2-one 4-phosphate <=> 6,7-Dimethyl-8-(D-ribityl)lumazine + 2 H2O + Orthophosphate (R04457, EC 2.5.1.78). Catalysed by 6,7-dimethyl-8-ribityllumazine synthase: ribE (GEO60473_11210).
Demethylmenaquinol <=> Menaquinol. Demethylmenaquinol + S-Adenosyl-L-methionine <=> Menaquinol + S-Adenosyl-L-homocysteine (R09736, EC 2.1.1.163). Catalysed by demethylmenaquinone methyltransferase / 2-methoxy-6-polyprenyl-1,4-benzoquinol methylase: ubiE (GEO60473_20210).
4-Hydroxybenzoate + all-trans-Polyprenyl diphosphate <=> 4-Hydroxy-3-polyprenylbenzoate. all-trans-Polyprenyl diphosphate + 4-Hydroxybenzoate <=> 4-Hydroxy-3-polyprenylbenzoate + Diphosphate (R05000, EC 2.5.1.39). Catalysed by 4-hydroxybenzoate polyprenyltransferase: ubiA (GEO60473_33110).
2-Methoxy-6-all-trans-polyprenyl-1,4-benzoquinol <=> 5-Methoxy-2-methyl-3-(all-trans-polyprenyl)benzene-1,4-diol. S-Adenosyl-L-methionine + 2-Methoxy-6-all-trans-polyprenyl-1,4-benzoquinol <=> S-Adenosyl-L-homocysteine + 5-Methoxy-2-methyl-3-(all-trans-polyprenyl)benzene-1,4-diol (R09737, EC 2.1.1.201). Catalysed by demethylmenaquinone methyltransferase / 2-methoxy-6-polyprenyl-1,4-benzoquinol methylase: ubiE.
D-Mannose 1-phosphate <=> GDP-mannose. GTP + D-Mannose 1-phosphate <=> Diphosphate + GDP-mannose (R00885, EC 2.7.7.13). Catalysed by mannose-1-phosphate guanylyltransferase: GEO60473_16940.
Uroporphyrinogen III <=> Precorrin 2. 2 S-Adenosyl-L-methionine + Uroporphyrinogen III <=> 2 S-Adenosyl-L-homocysteine + Precorrin 2 (R03194, EC 2.1.1.107). Catalysed by uroporphyrinogen III methyltransferase / synthase: cobA.
Anthraniloyl-CoA <=> 2-Methylquinolin-4-ol. Anthraniloyl-CoA + 2 Malonyl-CoA <=> 2-Methylquinolin-4-ol + 3 CO2 + 3 CoA (R12049, EC 2.3.1.-). Catalysed by acyl carrier protein: GEO60473_31210.
Indoleglycerol phosphate <=> Indole. Indoleglycerol phosphate <=> Indole + D-Glyceraldehyde 3-phosphate (R02340, EC 4.2.1.20). Catalysed by tryptophan synthase alpha chain: trpA; tryptophan synthase beta chain: GEO60473_05880.
Citrate <=> cis-Aconitate. Citrate <=> cis-Aconitate + H2O (R01325, EC 4.2.1.3). Catalysed by aconitate hydratase 2 / 2-methylisocitrate dehydratase: acnB (GEO60473_10930); aconitate hydratase A / 2-methylisocitrate dehydratase: acnA (GEO60473_20430).
cis-Aconitate <=> Isocitrate. Isocitrate <=> cis-Aconitate + H2O (R01900, EC 4.2.1.3). Catalysed by aconitate hydratase 2 / 2-methylisocitrate dehydratase: acnB; aconitate hydratase A / 2-methylisocitrate dehydratase: acnA.
(S)-Malate <=> Oxaloacetate. (S)-Malate + NAD+ <=> Oxaloacetate + NADH + H+ (R00342, EC 1.1.1.37). Catalysed by malate dehydrogenase: mdh (GEO60473_08820).
1-alpha-D-[(1->4)-alpha-D-Glucosyl](n-1)-alpha-D-glucopyranoside <=> alpha,alpha-Trehalose. 1-alpha-D-[(1->4)-alpha-D-Glucosyl](n-1)-alpha-D-glucopyranoside + H2O <=> alpha,alpha-Trehalose + Maltodextrin (R11256, EC 3.2.1.141). Catalysed by maltooligosyltrehalose trehalohydrolase: treZ (GEO60473_06080).

Name of this pathway: Biosynthesis of secondary metabolites - Geobacter sp. 60473
KEGG pathway gec01110
Class: Pathway map
